Drug metabolism in an organism or community that the file does not name (part 1 of 2)
Subsystem of Recon2.2_FBC_trimmed_final (PhysiCelldFBA/dfba_sbml_models), a genome-scale metabolic model of an organism or community that the file does not name. It holds 199 reactions and 23 genes.
The model file names no subsystems; reactions are grouped by the subsystem or pathway that their identifiers have in BiGG, VMH, KEGG or MetaCyc, so a group may be only a fragment of its pathway.

1. efflux of 12-hydroxy tacrolimus into intestinal lumen by ABC transporter
   12-HT or M-VI, 12-hydroxy tacrolimus [cytoplasm] + ATP(4-) [cytoplasm] + H2O [cytoplasm] => 12-HT or M-VI, 12-hydroxy tacrolimus [extracellular space] + ADP(3-) [cytoplasm] + H+ [cytoplasm] + phosphate [cytoplasm]

2. exit of 12-hydroxy tacrolimus into portal blood
   12-HT or M-VI, 12-hydroxy tacrolimus [cytoplasm] <=> 12-HT or M-VI, 12-hydroxy tacrolimus [extracellular space]

3. efflux of 13-O-desmethyl tacrolimus into intestinal lumen by ABC transporter
   13-O-desmethyl tacrolimus, 13-DMT or M-I [cytoplasm] + ATP(4-) [cytoplasm] + H2O [cytoplasm] => 13-O-desmethyl tacrolimus, 13-DMT or M-I [extracellular space] + ADP(3-) [cytoplasm] + H+ [cytoplasm] + phosphate [cytoplasm]

4. exit of 13-O-desmethyl tacrolimus into portal blood
   13-O-desmethyl tacrolimus, 13-DMT or M-I [cytoplasm] <=> 13-O-desmethyl tacrolimus, 13-DMT or M-I [extracellular space]

5. efflux of 13,15-O-didesmethyl tacrolimus into intestinal lumen by ABC transporter
   13,15-O-didesmethyl tacrolimus [cytoplasm] + ATP(4-) [cytoplasm] + H2O [cytoplasm] => 13,15-O-didesmethyl tacrolimus [extracellular space] + ADP(3-) [cytoplasm] + H+ [cytoplasm] + phosphate [cytoplasm]

6. exit of 13,15-O-didesmethyl tacrolimus into portal blood
   13,15-O-didesmethyl tacrolimus [cytoplasm] <=> 13,15-O-didesmethyl tacrolimus [extracellular space]

7. efflux of 15-O-desmethyl tacrolimus into intestinal lumen by ABC transporter
   15-DMT or M-III, 15-O-desmethyl tacrolimus [cytoplasm] + ATP(4-) [cytoplasm] + H2O [cytoplasm] => 15-DMT or M-III, 15-O-desmethyl tacrolimus [extracellular space] + ADP(3-) [cytoplasm] + H+ [cytoplasm] + phosphate [cytoplasm]

8. exit of 15-O-desmethyl tacrolimus into portal blood
   15-DMT or M-III, 15-O-desmethyl tacrolimus [cytoplasm] <=> 15-DMT or M-III, 15-O-desmethyl tacrolimus [extracellular space]

9. efflux of 31-O-desmethyl tacrolimus into intestinal lumen by ABC transporter
   31-DMT or M-II, 31-O-desmethyl tacrolimus [cytoplasm] + ATP(4-) [cytoplasm] + H2O [cytoplasm] => 31-DMT or M-II, 31-O-desmethyl tacrolimus [extracellular space] + ADP(3-) [cytoplasm] + H+ [cytoplasm] + phosphate [cytoplasm]

10. exit of 31-O-desmethyl tacrolimus into portal blood
   31-DMT or M-II, 31-O-desmethyl tacrolimus [cytoplasm] <=> 31-DMT or M-II, 31-O-desmethyl tacrolimus [extracellular space]

11. efflux of 3''-S-hydroxy-pravastatin-tetranor into bile
   3'-S-hydroxy-pravastatin-tetranor [cytoplasm] + ATP(4-) [cytoplasm] + H2O [cytoplasm] => 3'-S-hydroxy-pravastatin-tetranor [extracellular space] + ADP(3-) [cytoplasm] + H+ [cytoplasm] + phosphate [cytoplasm]
   Genes: HGNC_42 or HGNC_53 or HGNC_74

12. exit of 3''-S-hydroxy-pravastatin-tetranor into hepatic vein
   3'-S-hydroxy-pravastatin-tetranor [cytoplasm] <=> 3'-S-hydroxy-pravastatin-tetranor [extracellular space]

13. excretion of 4-beta-OH-gliclazide into bile
   4-beta-OH-gliclazide [cytoplasm] + ATP(4-) [cytoplasm] + H2O [cytoplasm] => 4-beta-OH-gliclazide [extracellular space] + ADP(3-) [cytoplasm] + H+ [cytoplasm] + phosphate [cytoplasm]

14. excretion of 4-beta-OH-gliclazide into hepatic vein
   4-beta-OH-gliclazide [cytoplasm] <=> 4-beta-OH-gliclazide [extracellular space]

15. efflux of 3-keto-5,6,-dihydroxy-pravastatin into bile
   3-keto-5,6,-dihydroxy-pravastatin [cytoplasm] + ATP(4-) [cytoplasm] + H2O [cytoplasm] => 3-keto-5,6,-dihydroxy-pravastatin [extracellular space] + ADP(3-) [cytoplasm] + H+ [cytoplasm] + phosphate [cytoplasm]
   Genes: HGNC_42 or HGNC_53 or HGNC_74

16. exit of 3-keto-5,6,-dihydroxy-pravastatin into hepatic vein
   3-keto-5,6,-dihydroxy-pravastatin [cytoplasm] <=> 3-keto-5,6,-dihydroxy-pravastatin [extracellular space]

17. efflux of 5,6-epoxy-3-alpha-iso-pravastatin into bile
   5,6-epoxy-3-alpha-iso-pravastatin [cytoplasm] + ATP(4-) [cytoplasm] + H2O [cytoplasm] => 5,6-epoxy-3-alpha-iso-pravastatin [extracellular space] + ADP(3-) [cytoplasm] + H+ [cytoplasm] + phosphate [cytoplasm]
   Genes: HGNC_42 or HGNC_53 or HGNC_74

18. exit of 5,6-epoxy-3-alpha-iso-pravastatin into hepatic vein
   5,6-epoxy-3-alpha-iso-pravastatin [cytoplasm] <=> 5,6-epoxy-3-alpha-iso-pravastatin [extracellular space]

19. excretion of 6-alpha-OH-gliclazide into bile
   6-alpha-OH-gliclazide [cytoplasm] + ATP(4-) [cytoplasm] + H2O [cytoplasm] => 6-alpha-OH-gliclazide [extracellular space] + ADP(3-) [cytoplasm] + H+ [cytoplasm] + phosphate [cytoplasm]

20. excretion of 6-alpha-OH-gliclazide into hepatic vein
   6-alpha-OH-gliclazide [cytoplasm] <=> 6-alpha-OH-gliclazide [extracellular space]

21. excretion of 6-beta-OH-gliclazide into bile
   6-beta-OH-gliclazide [cytoplasm] + ATP(4-) [cytoplasm] + H2O [cytoplasm] => 6-beta-OH-gliclazide [extracellular space] + ADP(3-) [cytoplasm] + H+ [cytoplasm] + phosphate [cytoplasm]

22. excretion of 6-beta-OH-gliclazide into hepatic vein
   6-beta-OH-gliclazide [cytoplasm] <=> 6-beta-OH-gliclazide [extracellular space]

23. excretion of 6-beta-OH-gliclazide-glucuronide into bile
   6-beta-OH-gliclazide-glucuronide [cytoplasm] + ATP(4-) [cytoplasm] + H2O [cytoplasm] => 6-beta-OH-gliclazide-glucuronide [extracellular space] + ADP(3-) [cytoplasm] + H+ [cytoplasm] + phosphate [cytoplasm]

24. excretion of 6-beta-OH-gliclazide-glucuronide into hepatic vein
   6-beta-OH-gliclazide-glucuronide [cytoplasm] <=> 6-beta-OH-gliclazide-glucuronide [extracellular space]

25. excretion of 7-alpha-OH-gliclazide into bile
   7-alpha-OH-gliclazide [cytoplasm] + ATP(4-) [cytoplasm] + H2O [cytoplasm] => 7-alpha-OH-gliclazide [extracellular space] + ADP(3-) [cytoplasm] + H+ [cytoplasm] + phosphate [cytoplasm]

26. excretion of 7-alpha-OH-gliclazide into hepatic vein
   7-alpha-OH-gliclazide [cytoplasm] <=> 7-alpha-OH-gliclazide [extracellular space]

27. excretion of 7-beta-OH-gliclazide into bile
   7-beta-OH-gliclazide [cytoplasm] + ATP(4-) [cytoplasm] + H2O [cytoplasm] => 7-beta-OH-gliclazide [extracellular space] + ADP(3-) [cytoplasm] + H+ [cytoplasm] + phosphate [cytoplasm]

28. excretion of 7-beta-OH-gliclazide into hepatic vein
   7-beta-OH-gliclazide [cytoplasm] <=> 7-beta-OH-gliclazide [extracellular space]

29. excretion of 7-beta-OH-gliclazide-glucuronide into bile
   7-beta-OH-gliclazide-glucuronide [cytoplasm] + ATP(4-) [cytoplasm] + H2O [cytoplasm] => 7-beta-OH-gliclazide-glucuronide [extracellular space] + ADP(3-) [cytoplasm] + H+ [cytoplasm] + phosphate [cytoplasm]

30. excretion of 7-beta-OH-gliclazide-glucuronide into hepatic vein
   7-beta-OH-gliclazide-glucuronide [cytoplasm] <=> 7-beta-OH-gliclazide-glucuronide [extracellular space]

31. efflux of 7-hydroxy-3-alpha-iso-pravastatin into bile
   7-hydroxy-3-alpha-iso-pravastatin [cytoplasm] + ATP(4-) [cytoplasm] + H2O [cytoplasm] => 7-hydroxy-3-alpha-iso-pravastatin [extracellular space] + ADP(3-) [cytoplasm] + H+ [cytoplasm] + phosphate [cytoplasm]
   Genes: HGNC_42 or HGNC_53 or HGNC_74

32. exit of 7-hydroxy-3-alpha-iso-pravastatin into hepatic vein
   7-hydroxy-3-alpha-iso-pravastatin [cytoplasm] <=> 7-hydroxy-3-alpha-iso-pravastatin [extracellular space]

33. uptake of allopurinol by the enterocytes
   allopurinol [extracellular space] + H+ [extracellular space] => allopurinol [cytoplasm] + H+ [cytoplasm]
   Genes: HGNC_16484

34. uptake of allopurinol by the hepatocytes
   allopurinol [extracellular space] <=> allopurinol [cytoplasm]
   Genes: HGNC_10971

35. uptake of allopurinol by the enterocytes
   allopurinol [extracellular space] + sodium(1+) [extracellular space] => allopurinol [cytoplasm] + sodium(1+) [cytoplasm]
   Genes: HGNC_11001 or HGNC_11002 or HGNC_16484

36. uptake of torasemide into hepatocytes via OAT1
   2-oxoglutarate(2-) [cytoplasm] + sodium(1+) [extracellular space] + Torasemide [extracellular space] <=> 2-oxoglutarate(2-) [extracellular space] + sodium(1+) [cytoplasm] + Torasemide [cytoplasm]
   Genes: HGNC_10970

37. uptake of torasemide into enterocytes via antiport
   hydrogencarbonate [cytoplasm] + Torasemide [extracellular space] <=> hydrogencarbonate [extracellular space] + Torasemide [cytoplasm]

38. uptake of 2-hydroxy-atorvastatin-acid into hepatocytes
   2-hydroxy-atorvastatin-acid / ortho-hydroxy-atorvastatin acid [extracellular space] + hydrogencarbonate [cytoplasm] <=> 2-hydroxy-atorvastatin-acid / ortho-hydroxy-atorvastatin acid [cytoplasm] + hydrogencarbonate [extracellular space]
   Genes: HGNC_10959 or HGNC_10962

39. conversion of 2-hydroxy-atorvastatin-acid to its lactone form in hepatocytes
   2-hydroxy-atorvastatin-acid / ortho-hydroxy-atorvastatin acid + ATP(4-) => 2-hydroxy-atorvastatin-lactone / ortho-hydroxy-atorvastatin lactone + AMP(2-) + diphosphate(3-)  (cytoplasm)

40. conversion of 2-hydroxy-atorvastatin-lactone to its acid form in hepatocytes
   2-hydroxy-atorvastatin-lactone / ortho-hydroxy-atorvastatin lactone + H2O => 2-hydroxy-atorvastatin-acid / ortho-hydroxy-atorvastatin acid + H+  (cytoplasm)
   Genes: HGNC_9206

41. efflux of 2-hydroxy-atorvastatin-acid into bile
   2-hydroxy-atorvastatin-acid / ortho-hydroxy-atorvastatin acid [cytoplasm] + ATP(4-) [cytoplasm] + H2O [cytoplasm] => 2-hydroxy-atorvastatin-acid / ortho-hydroxy-atorvastatin acid [extracellular space] + ADP(3-) [cytoplasm] + H+ [cytoplasm] + phosphate [cytoplasm]
   Genes: HGNC_40 or HGNC_53

42. efflux of 2-hydroxy-atorvastatin-acid into portal blood
   2-hydroxy-atorvastatin-acid / ortho-hydroxy-atorvastatin acid [cytoplasm] <=> 2-hydroxy-atorvastatin-acid / ortho-hydroxy-atorvastatin acid [extracellular space]

43. efflux of 2-hydroxy-atorvastatin-lactone into bile
   2-hydroxy-atorvastatin-lactone / ortho-hydroxy-atorvastatin lactone [cytoplasm] + ATP(4-) [cytoplasm] + H2O [cytoplasm] => 2-hydroxy-atorvastatin-lactone / ortho-hydroxy-atorvastatin lactone [extracellular space] + ADP(3-) [cytoplasm] + H+ [cytoplasm] + phosphate [cytoplasm]
   Genes: HGNC_40 or HGNC_53

44. efflux of 2-hydroxy-atorvastatin-lactone into portal blood
   2-hydroxy-atorvastatin-lactone / ortho-hydroxy-atorvastatin lactone [cytoplasm] <=> 2-hydroxy-atorvastatin-lactone / ortho-hydroxy-atorvastatin lactone [extracellular space]

45. uptake of 2-hydroxy-atorvastatin-lactone into hepatocytes
   2-hydroxy-atorvastatin-lactone / ortho-hydroxy-atorvastatin lactone [extracellular space] + hydrogencarbonate [cytoplasm] <=> 2-hydroxy-atorvastatin-lactone / ortho-hydroxy-atorvastatin lactone [cytoplasm] + hydrogencarbonate [extracellular space]
   Genes: HGNC_10959 or HGNC_10962

46. uptake of 3''-alpha-5''-beta-dihydroxy pravastatin by hepatocytes
   3'-alpha,5'beta-dihydroxy-pravastatin / 3'-alpha5'beta6'beta-trihydroxy pravastatin [extracellular space] + hydrogencarbonate [cytoplasm] <=> 3'-alpha,5'beta-dihydroxy-pravastatin / 3'-alpha5'beta6'beta-trihydroxy pravastatin [cytoplasm] + hydrogencarbonate [extracellular space]
   Genes: HGNC_10959 or HGNC_10962

47. 3''-alpha-5''-beta-dihydroxy pravastatin exit into portal blood
   3'-alpha,5'beta-dihydroxy-pravastatin / 3'-alpha5'beta6'beta-trihydroxy pravastatin [cytoplasm] <=> 3'-alpha,5'beta-dihydroxy-pravastatin / 3'-alpha5'beta6'beta-trihydroxy pravastatin [extracellular space]

48. uptake of 3''-hydroxy pravastatin by hepatocytes
   3'-S-hydroxy-pravastatin [extracellular space] + hydrogencarbonate [cytoplasm] <=> 3'-S-hydroxy-pravastatin [cytoplasm] + hydrogencarbonate [extracellular space]
   Genes: HGNC_10959 or HGNC_10962

49. efflux of 3''-S-hydroxy-pravastatin into bile
   3'-S-hydroxy-pravastatin [cytoplasm] + ATP(4-) [cytoplasm] + H2O [cytoplasm] => 3'-S-hydroxy-pravastatin [extracellular space] + ADP(3-) [cytoplasm] + H+ [cytoplasm] + phosphate [cytoplasm]
   Genes: HGNC_42 or HGNC_53 or HGNC_74

50. 3''-hydroxy pravastatin exit into portal blood
   3'-S-hydroxy-pravastatin [cytoplasm] <=> 3'-S-hydroxy-pravastatin [extracellular space]

51. uptake of 3''-alpha-iso-pravastatin by hepatocytes
   3-alpha-iso-pravastatin [extracellular space] + hydrogencarbonate [cytoplasm] <=> 3-alpha-iso-pravastatin [cytoplasm] + hydrogencarbonate [extracellular space]
   Genes: HGNC_10959 or HGNC_10962

52. efflux of 3-alpha-iso-pravastatin into bile
   3-alpha-iso-pravastatin [cytoplasm] + ATP(4-) [cytoplasm] + H2O [cytoplasm] => 3-alpha-iso-pravastatin [extracellular space] + ADP(3-) [cytoplasm] + H+ [cytoplasm] + phosphate [cytoplasm]
   Genes: HGNC_42 or HGNC_53 or HGNC_74

53. 3''-alpha-iso-pravastatin exit into portal blood
   3-alpha-iso-pravastatin [cytoplasm] <=> 3-alpha-iso-pravastatin [extracellular space]

54. uptake of 4-hydroxy-atorvastatin-acid into hepatocytes
   4-hydroxy-atorvastatin-acid / para-hydroxy-atorvastatin acid [extracellular space] + hydrogencarbonate [cytoplasm] <=> 4-hydroxy-atorvastatin-acid / para-hydroxy-atorvastatin acid [cytoplasm] + hydrogencarbonate [extracellular space]
   Genes: HGNC_10959 or HGNC_10962

55. efflux of 4-hydroxy-atorvastatin-acid into bile
   4-hydroxy-atorvastatin-acid / para-hydroxy-atorvastatin acid [cytoplasm] + ATP(4-) [cytoplasm] + H2O [cytoplasm] => 4-hydroxy-atorvastatin-acid / para-hydroxy-atorvastatin acid [extracellular space] + ADP(3-) [cytoplasm] + H+ [cytoplasm] + phosphate [cytoplasm]
   Genes: HGNC_40 or HGNC_53

56. efflux of 4-hydroxy-atorvastatin-acid into portal blood
   4-hydroxy-atorvastatin-acid / para-hydroxy-atorvastatin acid [cytoplasm] <=> 4-hydroxy-atorvastatin-acid / para-hydroxy-atorvastatin acid [extracellular space]

57. conversion of 4-hydroxy-atorvastatin-lactone to its acid form in hepatocytes
   4-hydroxy-atorvastatin-acid / para-hydroxy-atorvastatin acid + ATP(4-) => 4-hydroxy-atorvastatin-lactone / para-hydroxy-atorvastatin lactone + AMP(2-) + diphosphate(3-)  (cytoplasm)

58. conversion of 4-hydroxy-atorvastatin-lactone to its acid form in hepatocytes
   4-hydroxy-atorvastatin-lactone / para-hydroxy-atorvastatin lactone + H2O => 4-hydroxy-atorvastatin-acid / para-hydroxy-atorvastatin acid + H+  (cytoplasm)
   Genes: HGNC_9206

59. efflux of 4-hydroxy-atorvastatin-lactone into bile
   4-hydroxy-atorvastatin-lactone / para-hydroxy-atorvastatin lactone [cytoplasm] + ATP(4-) [cytoplasm] + H2O [cytoplasm] => 4-hydroxy-atorvastatin-lactone / para-hydroxy-atorvastatin lactone [extracellular space] + ADP(3-) [cytoplasm] + H+ [cytoplasm] + phosphate [cytoplasm]
   Genes: HGNC_40 or HGNC_53

60. efflux of 4-hydroxy-atorvastatin-lactone into portal blood
   4-hydroxy-atorvastatin-lactone / para-hydroxy-atorvastatin lactone [cytoplasm] <=> 4-hydroxy-atorvastatin-lactone / para-hydroxy-atorvastatin lactone [extracellular space]

61. uptake of 4-hydroxy-atorvastatin-lactone into hepatocytes
   4-hydroxy-atorvastatin-lactone / para-hydroxy-atorvastatin lactone [extracellular space] + hydrogencarbonate [cytoplasm] <=> 4-hydroxy-atorvastatin-lactone / para-hydroxy-atorvastatin lactone [cytoplasm] + hydrogencarbonate [extracellular space]
   Genes: HGNC_10959 or HGNC_10962

62. uptake of 6''-epi-pravastatin by hepatocytes
   6-epipravastatin [extracellular space] + hydrogencarbonate [cytoplasm] <=> 6-epipravastatin [cytoplasm] + hydrogencarbonate [extracellular space]
   Genes: HGNC_10959 or HGNC_10962

63. efflux of 6-epipravastatin into bile
   6-epipravastatin [cytoplasm] + ATP(4-) [cytoplasm] + H2O [cytoplasm] => 6-epipravastatin [extracellular space] + ADP(3-) [cytoplasm] + H+ [cytoplasm] + phosphate [cytoplasm]
   Genes: HGNC_42 or HGNC_53 or HGNC_74

64. 6''-epi-pravastatin exit into portal blood
   6-epipravastatin [cytoplasm] <=> 6-epipravastatin [extracellular space]

65. uptake of atorvastatin by enterocytes
   atorvastatin-acid [extracellular space] + hydrogencarbonate [cytoplasm] <=> atorvastatin-acid [cytoplasm] + hydrogencarbonate [extracellular space]
   Genes: HGNC_10962

66. uptake of atorvastatin by enterocytes by MCT1
   atorvastatin-acid [extracellular space] + H+ [extracellular space] <=> atorvastatin-acid [cytoplasm] + H+ [cytoplasm]
   Genes: HGNC_10922

67. passive diffusion of atorvastatin into enterocytes
   atorvastatin-acid [extracellular space] <=> atorvastatin-acid [cytoplasm]

68. efflux of atorvastatin acid by P-gp from the enterocytes into lumen
   ATP(4-) [cytoplasm] + atorvastatin-acid [cytoplasm] + H2O [cytoplasm] => ADP(3-) [cytoplasm] + atorvastatin-acid [extracellular space] + H+ [cytoplasm] + phosphate [cytoplasm]
   Genes: HGNC_40

69. lactonization of atorvastatin in hepatocytes
   ATP(4-) + atorvastatin-acid => AMP(2-) + atorvastatin-lactone + diphosphate(3-)  (cytoplasm)

70. conversion of lactone to acid form of atorvastatin in hepatocytes
   atorvastatin-lactone + H2O => atorvastatin-acid + H+  (cytoplasm)
   Genes: HGNC_9206

71. ATVACIDitr
   atorvastatin-acid [cytoplasm] <=> atorvastatin-acid [endoplasmic reticulum]

72. glucuronidation of atorvastatin to atorvastatin acyl glucuronide (G2) in hepatocytes
   atorvastatin-acid + UDP-alpha-D-glucuronate(3-) => atorvastatin-acyl-glucuronide / G2 + UDP(3-)  (endoplasmic reticulum)
   Genes: HGNC_12530 or HGNC_12535 or HGNC_12536 or HGNC_12540 or HGNC_12554

73. spontaneous conversion of glucuronide (G2) to lactone form of atorvastatin
   atorvastatin-acyl-glucuronide / G2 => atorvastatin-lactone + D-glucuronate  (endoplasmic reticulum)

74. glucuronidation of atorvastatin lactone to atorvastain lactone ether glucuronide (G3) in hepatocytes
   atorvastatin-lactone + UDP-alpha-D-glucuronate(3-) => atorvastatin-lactone-ether-glucuronide / G3 + H+ + UDP(3-)  (endoplasmic reticulum)
   Genes: HGNC_12530 or HGNC_12535 or HGNC_12536 or HGNC_12540 or HGNC_12554

75. spontaneous conversion of atorvastain lactone ether glucuronide (G3) to atorvastatin-lactone in hepatocytes
   atorvastatin-lactone-ether-glucuronide / G3 + H2O => atorvastatin-lactone + D-glucuronate  (endoplasmic reticulum)

76. ATVLACitr
   atorvastatin-lactone [cytoplasm] <=> atorvastatin-lactone [endoplasmic reticulum]

77. glucuronidation of atorvastatin to atorvastatin ether glucuronide (G1) in hepatocytes
   atorvastatin-acid + 2 UDP-alpha-D-glucuronate(3-) => atorvastatin-ether-glucuronide -G1 + 2 H+ + 2 UDP(3-)  (endoplasmic reticulum)
   Genes: HGNC_12535 or HGNC_12536 or HGNC_12541

78. spontaneous conversion of atorvastatin ether glucuronide (G1) to atorvastatin-acid
   atorvastatin-ether-glucuronide -G1 + 2 H2O => atorvastatin-acid + 2 D-glucuronate  (endoplasmic reticulum)

79. uptake of atorvastatin-lactone into hepatocytes
   atorvastatin-lactone [extracellular space] + hydrogencarbonate [cytoplasm] <=> atorvastatin-lactone [cytoplasm] + hydrogencarbonate [extracellular space]
   Genes: HGNC_10959 or HGNC_10962

80. passive diffusion of atorvastatin lactone into hepatocytes
   atorvastatin-lactone [extracellular space] <=> atorvastatin-lactone [cytoplasm]

81. efflux of atorvastatin lactone by P-gp from the enterocytes into lumen
   ATP(4-) [cytoplasm] + atorvastatin-lactone [cytoplasm] + H2O [cytoplasm] => ADP(3-) [cytoplasm] + atorvastatin-lactone [extracellular space] + H+ [cytoplasm] + phosphate [cytoplasm]
   Genes: HGNC_40

82. cerivastatin uptake by hepatocytes
   cerivastatin [extracellular space] + hydrogencarbonate [cytoplasm] <=> cerivastatin [cytoplasm] + hydrogencarbonate [extracellular space]
   Genes: HGNC_10959

83. efflux of cerivastatin by P-gp or BCRP from the enterocytes into lumen
   ATP(4-) [cytoplasm] + cerivastatin [cytoplasm] + H2O [cytoplasm] => ADP(3-) [cytoplasm] + cerivastatin [extracellular space] + H+ [cytoplasm] + phosphate [cytoplasm]
   Genes: HGNC_40 or HGNC_74

84. cerivastatin uptake by hepatocytes by active transport
   ATP(4-) [cytoplasm] + cerivastatin [extracellular space] + H2O [cytoplasm] => ADP(3-) [cytoplasm] + cerivastatin [cytoplasm] + H+ [cytoplasm] + phosphate [cytoplasm]

85. cerivastatin uptake by enterocytes
   cerivastatin [extracellular space] <=> cerivastatin [cytoplasm]

86. uptake of fluvastatin by enterocytes
   fluvastatin [extracellular space] + hydrogencarbonate [cytoplasm] <=> fluvastatin [cytoplasm] + hydrogencarbonate [extracellular space]
   Genes: HGNC_10962

87. efflux of fluvastatin into bile for excretion into faeces
   ATP(4-) [cytoplasm] + fluvastatin [cytoplasm] + H2O [cytoplasm] => ADP(3-) [cytoplasm] + fluvastatin [extracellular space] + H+ [cytoplasm] + phosphate [cytoplasm]

88. efflux of fluvastatin from enterocytes into portal blood
   fluvastatin [cytoplasm] <=> fluvastatin [extracellular space]

89. uptake of pitavastatin by enterocytes
   hydrogencarbonate [cytoplasm] + pitavastatin [extracellular space] <=> hydrogencarbonate [extracellular space] + pitavastatin [cytoplasm]
   Genes: HGNC_10956 or HGNC_10962

90. uptake of pravastatin by enterocytes
   hydrogencarbonate [cytoplasm] + pravastatin [extracellular space] <=> hydrogencarbonate [extracellular space] + pravastatin [cytoplasm]
   Genes: HGNC_10962

91. uptake of rosuvastatin by enterocytes
   hydrogencarbonate [cytoplasm] + rosuvastatin [extracellular space] <=> hydrogencarbonate [extracellular space] + rosuvastatin [cytoplasm]
   Genes: HGNC_10956 or HGNC_10962